A KEGG organism pathway
Organism: Bifidobacterium longum subsp. longum F8 (Prokaryotes > Bacteria > Actinomycetota > Bifidobacterium)
Derived from the reference map by orthology, which does not show that the pathway is active here.

[Genes]
- BIL_05270: ribonuclease, Rne/Rng family [K08300; EC 3.1.26.12]
- BIL_04710: polyribonucleotide nucleotidyltransferase [K00962; EC 2.7.7.8]
- BIL_13860: ATP-dependent DNA helicase RecQ [K03654; EC 5.6.2.4]
- BIL_17150: transcription termination factor Rho [K03628]
- BIL_14270: Predicted hydrolase of the metallo-beta-lactamase superfamily [K12574; EC 3.1.-.-]
- BIL_18250: chaperone protein DnaK [K04043]
- BIL_01630: chaperonin GroL [K04077; EC 5.6.1.7]
- BIL_05510: Polyphosphate kinase [K00937; EC 2.7.4.1]

The pathway described above: RNA degradation - Bifidobacterium longum subsp. longum F8
KEGG pathway blg03018
Class: Genetic Information Processing > Folding, sorting and degradation

The correct processing, quality control and turnover of cellular RNA molecules are critical to many aspects in the expression of genetic information. In eukaryotes, two major pathways of mRNA decay exist and both pathways are initiated by poly(A) shortening of the mRNA. In the 5' to 3' pathway, this is followed by decapping which then permits the 5' to 3' exonucleolytic degradation of transcripts. In the 3' to 5' pathway, the exosome, a large multisubunit complex, plays a key role. The exosome exists in archaeal cells, too. In bacteria, endoribonuclease E, a key enzyme involved in RNA decay and processing, organizes a protein complex called degradosome. RNase E or R interacts with the phosphate-dependent exoribonuclease polynucleotide phosphorylase, DEAD-box helicases, and additional factors in the RNA-degrading complex.
